Fatty acid synthesis in Escherichia coli Nissle 1917
Subsystem of AGORA2 Escherichia coli Nissle 1917, a genome-scale metabolic model of Escherichia coli Nissle 1917, version 2.01. It holds 133 reactions and 13 genes.

1. 10-methyl-trans-undec-2-enoyl-ACPNAD+ oxidoreductase (A-specific) (EAR10M11x), EC 1.3.1.9
   10-methyl-trans-undec-2-enoyl-ACP + H+ + NADH => 10-methyl-undecanoyl-ACP + NAD+  (cytosol)
   Genes: ECOLIN_RS07775

2. 10-methyl-undecanoyl-ACPmalonyl-[acyl-carrier-protein] C-acyltransferase (decarboxylating) (3OAS10M11), EC 2.3.1.41
   10-methyl-undecanoyl-ACP + H+ + Malonyl-[acyl-carrier protein] => 12-methyl-3-oxo-tridecanoyl-ACP + acyl carrier protein + CO2  (cytosol)
   Genes: ECOLIN_RS06305 and ECOLIN_RS06325

3. 12-methyl-3-oxo-tridecanoyl-ACPNADP+ oxidoreductase (3OAR12M13), EC 1.1.1.100
   12-methyl-3-oxo-tridecanoyl-ACP + H+ + NADPH <=> 12-methyl-3-hydroxy-tridecanoyl-ACP + NADP+  (cytosol)
   Genes: ECOLIN_RS24430

4. Fatty-acyl-ACP synthase (n-C14:0ACP), reversed (FAS140ACPrev)
   acyl carrier protein + CO2 + H2O + Myristoyl-ACP (n-C14:0ACP) + 2 NADP+ => Dodecanoyl-ACP (n-C12:0ACP) + 3 H+ + Malonyl-[acyl-carrier protein] + 2 NADPH  (cytosol)

5. 3-oxoacyl-[acyl-carrier-protein] synthase (n-C14:0) (3OAS140), EC 2.3.1.41
   Dodecanoyl-ACP (n-C12:0ACP) + H+ + Malonyl-[acyl-carrier protein] => 3-Oxotetradecanoyl-[acyl-carrier protein] + acyl carrier protein + CO2  (cytosol)
   Genes: (ECOLIN_RS06305 and ECOLIN_RS06325) or ECOLIN_RS13460

6. 3-oxoacyl-[acyl-carrier-protein] reductase (n-C14:0) (3OAR140), EC 1.1.1.100
   3-Oxotetradecanoyl-[acyl-carrier protein] + H+ + NADPH <=> (R)-3-Hydroxytetradecanoyl-[acyl-carrier protein] + NADP+  (cytosol)
   Genes: ECOLIN_RS24430

7. 3-hydroxyacyl-[acyl-carrier-protein] dehydratase (n-C14:0) (3HAD140), EC 4.2.1.59
   (R)-3-Hydroxytetradecanoyl-[acyl-carrier protein] => H2O + trans-Tetradec-2-enoyl-[acyl-carrier protein]  (cytosol)

8. enoyl-[acyl-carrier-protein] reductase (NADH) (n-C14:0) (EAR140x), EC 1.3.1.9
   H+ + NADH + trans-Tetradec-2-enoyl-[acyl-carrier protein] => Myristoyl-ACP (n-C14:0ACP) + NAD+  (cytosol)
   Genes: ECOLIN_RS07775

9. 3-oxoacyl-[acyl-carrier-protein] synthase (n-C16:0) (3OAS160), EC 2.3.1.41
   H+ + Malonyl-[acyl-carrier protein] + Myristoyl-ACP (n-C14:0ACP) => 3-Oxohexadecanoyl-[acyl-carrier protein] + acyl carrier protein + CO2  (cytosol)
   Genes: (ECOLIN_RS06325 and ECOLIN_RS06305) or ECOLIN_RS13460

10. 3-oxoacyl-[acyl-carrier-protein] reductase (n-C16:0) (3OAR160), EC 1.1.1.100
   3-Oxohexadecanoyl-[acyl-carrier protein] + H+ + NADPH <=> R-3-hydroxypalmitoyl-[acyl-carrier protein] + NADP+  (cytosol)
   Genes: ECOLIN_RS24430

11. 3-hydroxyacyl-[acyl-carrier-protein] dehydratase (n-C16:0) (3HAD160), EC 4.2.1.59
   R-3-hydroxypalmitoyl-[acyl-carrier protein] => H2O + trans-Hexadec-2-enoyl-[acyl-carrier protein]  (cytosol)

12. enoyl-[acyl-carrier-protein] reductase (NADH) (n-C16:0) (EAR160x), EC 1.3.1.9
   H+ + NADH + trans-Hexadec-2-enoyl-[acyl-carrier protein] => NAD+ + Palmitoyl-ACP (n-C16:0ACP)  (cytosol)
   Genes: ECOLIN_RS07775

13. 3-oxoacyl-[acyl-carrier-protein] synthase (n-C18:0) (3OAS180), EC 2.3.1.41
   H+ + Malonyl-[acyl-carrier protein] + Palmitoyl-ACP (n-C16:0ACP) => 3-Oxooctadecanoyl-[acyl-carrier protein] + acyl carrier protein + CO2  (cytosol)
   Genes: ECOLIN_RS06325 and ECOLIN_RS06305

14. 3-oxoacyl-[acyl-carrier-protein] reductase (n-C18:0) (3OAR180), EC 1.1.1.100
   3-Oxooctadecanoyl-[acyl-carrier protein] + H+ + NADPH <=> (R)-3-Hydroxyoctadecanoyl-[acyl-carrier protein] + NADP+  (cytosol)
   Genes: ECOLIN_RS24430

15. 3-hydroxyacyl-[acyl-carrier-protein] dehydratase (n-C18:0) (3HAD180), EC 4.2.1.59
   (R)-3-Hydroxyoctadecanoyl-[acyl-carrier protein] => H2O + trans-octadec-2-enoyl-[acyl-carrier protein]  (cytosol)

16. enoyl-[acyl-carrier-protein] reductase (NADH) (n-C18:0) (EAR180x), EC 1.3.1.9
   H+ + NADH + trans-octadec-2-enoyl-[acyl-carrier protein] => NAD+ + Octadecanoyl-ACP (n-C18:0ACP)  (cytosol)
   Genes: ECOLIN_RS07775

17. 3-oxoacyl-[acyl-carrier-protein] synthase (n-C10:0) (3OAS100), EC 2.3.1.41
   H+ + Malonyl-[acyl-carrier protein] + Octanoyl-ACP (n-C8:0ACP) => 3-Oxodecanoyl-[acyl-carrier protein] + acyl carrier protein + CO2  (cytosol)
   Genes: (ECOLIN_RS06305 and ECOLIN_RS06325) or ECOLIN_RS13460

18. 3-oxoacyl-[acyl-carrier-protein] reductase (n-C10:0) (3OAR100), EC 1.1.1.100
   3-Oxodecanoyl-[acyl-carrier protein] + H+ + NADPH <=> (R)-3-Hydroxydecanoyl-[acyl-carrier protein] + NADP+  (cytosol)
   Genes: ECOLIN_RS24430

19. 3-hydroxyacyl-[acyl-carrier-protein] dehydratase (n-C10:0) (3HAD100), EC 4.2.1.59
   (R)-3-Hydroxydecanoyl-[acyl-carrier protein] => H2O + trans-Dec-2-enoyl-[acyl-carrier protein]  (cytosol)

20. enoyl-[acyl-carrier-protein] reductase (NADH) (n-C10:0) (EAR100x), EC 1.3.1.9
   H+ + NADH + trans-Dec-2-enoyl-[acyl-carrier protein] => Decanoyl-ACP (n-C10:0ACP) + NAD+  (cytosol)
   Genes: ECOLIN_RS07775

21. 3-oxoacyl-[acyl-carrier-protein] synthase (n-C12:0) (3OAS120), EC 2.3.1.41
   Decanoyl-ACP (n-C10:0ACP) + H+ + Malonyl-[acyl-carrier protein] => 3-Oxododecanoyl-[acyl-carrier protein] + acyl carrier protein + CO2  (cytosol)
   Genes: (ECOLIN_RS06305 and ECOLIN_RS06325) or ECOLIN_RS13460

22. 3-oxoacyl-[acyl-carrier-protein] reductase (n-C12:0) (3OAR120), EC 1.1.1.100
   3-Oxododecanoyl-[acyl-carrier protein] + H+ + NADPH <=> (R)-3-Hydroxydodecanoyl-[acyl-carrier protein] + NADP+  (cytosol)
   Genes: ECOLIN_RS24430

23. 3-hydroxyacyl-[acyl-carrier-protein] dehydratase (n-C12:0) (3HAD120), EC 4.2.1.59
   (R)-3-Hydroxydodecanoyl-[acyl-carrier protein] => H2O + trans-Dodec-2-enoyl-[acyl-carrier protein]  (cytosol)

24. enoyl-[acyl-carrier-protein] reductase (NADH) (n-C12:0) (EAR120x), EC 1.3.1.9
   H+ + NADH + trans-Dodec-2-enoyl-[acyl-carrier protein] => Dodecanoyl-ACP (n-C12:0ACP) + NAD+  (cytosol)
   Genes: ECOLIN_RS07775

25. 10-methyl-dodecanoyl-ACPmalonyl-[acyl-carrier-protein] C-acyltransferase (decarboxylating) (3OAS10M12), EC 2.3.1.41
   10-methyl-dodecanoyl-ACP + H+ + Malonyl-[acyl-carrier protein] => 12-methyl-3-oxo-tetra-decanoyl-ACP + acyl carrier protein + CO2  (cytosol)
   Genes: ECOLIN_RS06305 and ECOLIN_RS06325

26. 12-methyl-3-oxo-tetra-decanoyl-ACPNADP+ oxidoreductase (3OAR12M14), EC 1.1.1.100
   12-methyl-3-oxo-tetra-decanoyl-ACP + H+ + NADPH <=> 12-methyl-3-hydroxy-tetra-decanoyl-ACP + NADP+  (cytosol)
   Genes: ECOLIN_RS24430

27. 12-methyl-3-hydroxy-tetra-decanoyl-ACP hydro-lyase (3HAD12M14), EC 4.2.1.59
   12-methyl-3-hydroxy-tetra-decanoyl-ACP => 12-methyl-trans-tetra-dec-2-enoyl-ACP + H2O  (cytosol)

28. 12-methyl-trans-tetra-dec-2-enoyl-ACPNAD+ oxidoreductase (A-specific) (EAR12M14x), EC 1.3.1.9
   12-methyl-trans-tetra-dec-2-enoyl-ACP + H+ + NADH => 12-methyl-tetra-decanoyl-ACP + NAD+  (cytosol)
   Genes: ECOLIN_RS07775

29. 12-methyl-tetra-decanoyl-ACPmalonyl-[acyl-carrier-protein] C-acyltransferase (decarboxylating) (3OAS12M14), EC 2.3.1.41
   12-methyl-tetra-decanoyl-ACP + H+ + Malonyl-[acyl-carrier protein] => 14-methyl-3-oxo-hexa-decanoyl-ACP + acyl carrier protein + CO2  (cytosol)
   Genes: ECOLIN_RS06325 and ECOLIN_RS06305

30. 14-methyl-3-oxo-hexa-decanoyl-ACPNADP+ oxidoreductase (3OAR14M16), EC 1.1.1.100
   14-methyl-3-oxo-hexa-decanoyl-ACP + H+ + NADPH <=> 14-methyl-3-hydroxy-hexa-decanoyl-ACP + NADP+  (cytosol)
   Genes: ECOLIN_RS24430

31. 14-methyl-3-hydroxy-hexa-decanoyl-ACP hydro-lyase (3HAD14M16), EC 4.2.1.59
   14-methyl-3-hydroxy-hexa-decanoyl-ACP => 14-methyl-trans-hexa-dec-2-enoyl-ACP + H2O  (cytosol)

32. 14-methyl-trans-hexa-dec-2-enoyl-ACPNAD+ oxidoreductase (A-specific) (EAR14M16x), EC 1.3.1.9
   14-methyl-trans-hexa-dec-2-enoyl-ACP + H+ + NADH => 14-methyl-hexa-decanoyl-ACP + NAD+  (cytosol)
   Genes: ECOLIN_RS07775

33. 11-methyl-dodecanoyl-ACPmalonyl-[acyl-carrier-protein] C-acyltransferase (decarboxylating) (3OAS11M12), EC 2.3.1.41
   11-methyl-dodecanoyl-ACP + H+ + Malonyl-[acyl-carrier protein] => 13-methyl-3-oxo-tetra-decanoyl-ACP + acyl carrier protein + CO2  (cytosol)
   Genes: ECOLIN_RS06305 and ECOLIN_RS06325

34. 13-methyl-3-oxo-tetra-decanoyl-ACPNADP+ oxidoreductase (3OAR13M14), EC 1.1.1.100
   13-methyl-3-oxo-tetra-decanoyl-ACP + H+ + NADPH <=> 13-methyl-3-hydroxy-tetra-decanoyl-ACP + NADP+  (cytosol)
   Genes: ECOLIN_RS24430

35. 13-methyl-3-hydroxy-tetra-decanoyl-ACP hydro-lyase (3HAD13M14), EC 4.2.1.59
   13-methyl-3-hydroxy-tetra-decanoyl-ACP => 13-methyl-trans-tetra-dec-2-enoyl-ACP + H2O  (cytosol)

36. 13-methyl-trans-tetra-dec-2-enoyl-ACPNAD+ oxidoreductase (A-specific) (EAR13M14x), EC 1.3.1.9
   13-methyl-trans-tetra-dec-2-enoyl-ACP + H+ + NADH => 13-methyl-tetra-decanoyl-ACP + NAD+  (cytosol)
   Genes: ECOLIN_RS07775

37. 13-methyl-tetra-decanoyl-ACPmalonyl-[acyl-carrier-protein] C-acyltransferase (decarboxylating) (3OAS13M14), EC 2.3.1.41
   13-methyl-tetra-decanoyl-ACP + H+ + Malonyl-[acyl-carrier protein] => 15-methyl-3-oxo-hexa-decanoyl-ACP + acyl carrier protein + CO2  (cytosol)
   Genes: ECOLIN_RS06305 and ECOLIN_RS06325

38. 15-methyl-3-oxo-hexa-decanoyl-ACPNADP+ oxidoreductase (3OAR15M16), EC 1.1.1.100
   15-methyl-3-oxo-hexa-decanoyl-ACP + H+ + NADPH <=> 15-methyl-3-hydroxy-hexa-decanoyl-ACP + NADP+  (cytosol)
   Genes: ECOLIN_RS24430

39. 15-methyl-3-hydroxy-hexa-decanoyl-ACP hydro-lyase (3HAD15M16), EC 4.2.1.59
   15-methyl-3-hydroxy-hexa-decanoyl-ACP => 15-methyl-trans-hexa-dec-2-enoyl-ACP + H2O  (cytosol)

40. 15-methyl-trans-hexa-dec-2-enoyl-ACPNAD+ oxidoreductase (A-specific) (EAR15M16x), EC 1.3.1.9
   15-methyl-trans-hexa-dec-2-enoyl-ACP + H+ + NADH => 15-methyl-hexa-decanoyl-ACP + NAD+  (cytosol)
   Genes: ECOLIN_RS07775

41. 12-methyl-tridecanoyl-ACPmalonyl-[acyl-carrier-protein] C-acyltransferase (decarboxylating) (3OAS12M13), EC 2.3.1.41
   12-methyl-tridecanoyl-ACP + H+ + Malonyl-[acyl-carrier protein] => 14-methyl-3-oxo-pentadecanoyl-ACP + acyl carrier protein + CO2  (cytosol)
   Genes: ECOLIN_RS06305 and ECOLIN_RS06325

42. 14-methyl-3-oxo-pentadecanoyl-ACPNADP+ oxidoreductase (3OAR14M15), EC 1.1.1.100
   14-methyl-3-oxo-pentadecanoyl-ACP + H+ + NADPH <=> 14-methyl-3-hydroxy-pentadecanoyl-ACP + NADP+  (cytosol)
   Genes: ECOLIN_RS24430

43. 2-methylpropionyl-ACPmalonyl-[acyl-carrier-protein] C-acyltransferase (decarboxylating) (3OAS2M3), EC 2.3.1.41
   2-methylpropionyl-ACP,isobutyryl-ACP + H+ + Malonyl-[acyl-carrier protein] => 4-methyl-3-oxo-pentanoyl-ACP + acyl carrier protein + CO2  (cytosol)
   Genes: ECOLIN_RS06305 and ECOLIN_RS06325

44. 4-methyl-3-oxo-pentanoyl-ACPNADP+ oxidoreductase (3OAR4M5), EC 1.1.1.100
   4-methyl-3-oxo-pentanoyl-ACP + H+ + NADPH <=> 4-methyl-3-hydroxy-pentanoyl-ACP + NADP+  (cytosol)
   Genes: ECOLIN_RS24430

45. 3-methylbutanoyl-ACPmalonyl-[acyl-carrier-protein] C-acyltransferase (decarboxylating) (3OAS3M4), EC 2.3.1.41
   3-methylbutanoyl-ACP,isovaleryl-ACP + H+ + Malonyl-[acyl-carrier protein] => 5-methyl-3-oxo-hexanoyl-ACP + acyl carrier protein + CO2  (cytosol)
   Genes: ECOLIN_RS06305 and ECOLIN_RS06325

46. 5-methyl-3-oxo-hexanoyl-ACPNADP+ oxidoreductase (3OAR5M6), EC 1.1.1.100
   5-methyl-3-oxo-hexanoyl-ACP + H+ + NADPH <=> 5-methyl-3-hydroxy-hexanoyl-ACP + NADP+  (cytosol)
   Genes: ECOLIN_RS24430

47. 5-methyl-3-hydroxy-hexanoyl-ACP hydro-lyase (3HAD5M6), EC 4.2.1.59
   5-methyl-3-hydroxy-hexanoyl-ACP => 5-methyl-trans-hex-2-enoyl-ACP + H2O  (cytosol)

48. 5-methyl-trans-hex-2-enoyl-ACPNAD+ oxidoreductase (A-specific) (EAR5M6x), EC 1.3.1.9
   5-methyl-trans-hex-2-enoyl-ACP + H+ + NADH => 5-methyl-hexanoyl-ACP + NAD+  (cytosol)
   Genes: ECOLIN_RS07775

49. 5-methyl-hexanoyl-ACPmalonyl-[acyl-carrier-protein] C-acyltransferase (decarboxylating) (3OAS5M6), EC 2.3.1.41
   5-methyl-hexanoyl-ACP + H+ + Malonyl-[acyl-carrier protein] => 7-methyl-3-oxo-octanoyl-ACP + acyl carrier protein + CO2  (cytosol)
   Genes: ECOLIN_RS06325 and ECOLIN_RS06305

50. 7-methyl-3-oxo-octanoyl-ACPNADP+ oxidoreductase (3OAR7M8), EC 1.1.1.100
   7-methyl-3-oxo-octanoyl-ACP + H+ + NADPH <=> 7-methyl-3-hydroxy-octanoyl-ACP + NADP+  (cytosol)
   Genes: ECOLIN_RS24430

51. 7-methyl-3-hydroxy-octanoyl-ACP hydro-lyase (3HAD7M8), EC 4.2.1.59
   7-methyl-3-hydroxy-octanoyl-ACP => 7-methyl-trans-oct-2-enoyl-ACP + H2O  (cytosol)

52. 7-methyl-trans-oct-2-enoyl-ACPNAD+ oxidoreductase (A-specific) (EAR7M8x), EC 1.3.1.9
   7-methyl-trans-oct-2-enoyl-ACP + H+ + NADH => 7-methyl-octanoyl-ACP + NAD+  (cytosol)
   Genes: ECOLIN_RS07775

53. 7-methyl-octanoyl-ACPmalonyl-[acyl-carrier-protein] C-acyltransferase (decarboxylating) (3OAS7M8), EC 2.3.1.41
   7-methyl-octanoyl-ACP + H+ + Malonyl-[acyl-carrier protein] => 9-methyl-3-oxo-decanoyl-ACP + acyl carrier protein + CO2  (cytosol)
   Genes: ECOLIN_RS06305 and ECOLIN_RS06325

54. 9-methyl-3-oxo-decanoyl-ACPNADP+ oxidoreductase (3OAR9M10), EC 1.1.1.100
   9-methyl-3-oxo-decanoyl-ACP + H+ + NADPH <=> 9-methyl-3-hydroxy-decanoyl-ACP + NADP+  (cytosol)
   Genes: ECOLIN_RS24430

55. 9-methyl-3-hydroxy-decanoyl-ACP hydro-lyase (3HAD9M10), EC 4.2.1.59
   9-methyl-3-hydroxy-decanoyl-ACP => 9-methyl-trans-dec-2-enoyl-ACP + H2O  (cytosol)

56. 9-methyl-trans-dec-2-enoyl-ACPNAD+ oxidoreductase (A-specific) (EAR9M10x), EC 1.3.1.9
   9-methyl-trans-dec-2-enoyl-ACP + H+ + NADH => 9-methyl-decanoyl-ACP + NAD+  (cytosol)
   Genes: ECOLIN_RS07775

57. 9-methyl-decanoyl-ACPmalonyl-[acyl-carrier-protein] C-acyltransferase (decarboxylating) (3OAS9M10), EC 2.3.1.41
   9-methyl-decanoyl-ACP + H+ + Malonyl-[acyl-carrier protein] => 11-methyl-3-oxo-dodecanoyl-ACP + acyl carrier protein + CO2  (cytosol)
   Genes: ECOLIN_RS06325 and ECOLIN_RS06305

58. 11-methyl-3-oxo-dodecanoyl-ACPNADP+ oxidoreductase (3OAR11M12), EC 1.1.1.100
   11-methyl-3-oxo-dodecanoyl-ACP + H+ + NADPH <=> 11-methyl-3-hydroxy-dodecanoyl-ACP + NADP+  (cytosol)
   Genes: ECOLIN_RS24430

59. 11-methyl-3-hydroxy-dodecanoyl-ACP hydro-lyase (3HAD11M12), EC 4.2.1.59
   11-methyl-3-hydroxy-dodecanoyl-ACP => 11-methyl-trans-dodec-2-enoyl-ACP + H2O  (cytosol)

60. 11-methyl-trans-dodec-2-enoyl-ACPNAD+ oxidoreductase (A-specific) (EAR11M12x), EC 1.3.1.9
   11-methyl-trans-dodec-2-enoyl-ACP + H+ + NADH => 11-methyl-dodecanoyl-ACP + NAD+  (cytosol)
   Genes: ECOLIN_RS07775

61. 4-methyl-3-oxo-hexanoyl-ACPmalonyl-[acyl-carrier-protein] C-acyltransferase (decarboxylating) (3OAS4M3O6), EC 2.3.1.41
   2-methylbutanoyl-ACP,2-methylbutyryl-ACP + H+ + Malonyl-[acyl-carrier protein] => 4-methyl-3-oxo-hexanoyl-ACP + acyl carrier protein + CO2  (cytosol)
   Genes: ECOLIN_RS06305 and ECOLIN_RS06325

62. 4-methyl-3-oxo-hexanoyl-ACPNADP+ oxidoreductase (3OAR4M6), EC 1.1.1.100
   4-methyl-3-oxo-hexanoyl-ACP + H+ + NADPH <=> 4-methyl-3-hydroxy-hexanoyl-ACP + NADP+  (cytosol)
   Genes: ECOLIN_RS24430

63. 4-methyl-3-hydroxy-hexanoyl-ACP hydro-lyase (3HAD4M6), EC 4.2.1.59
   4-methyl-3-hydroxy-hexanoyl-ACP => 4-methyl-trans-hex-2-enoyl-ACP + H2O  (cytosol)

64. 4-methyl-trans-hex-2-enoyl-ACPNAD+ oxidoreductase (A-specific) (EAR4M6x), EC 1.3.1.9
   4-methyl-trans-hex-2-enoyl-ACP + H+ + NADH => 4-methyl-hexanoyl-ACP + NAD+  (cytosol)
   Genes: ECOLIN_RS07775

65. 4-methyl-hexanoyl-ACPmalonyl-[acyl-carrier-protein] C-acyltransferase (decarboxylating) (3OAS4M6), EC 2.3.1.41
   4-methyl-hexanoyl-ACP + H+ + Malonyl-[acyl-carrier protein] => 6-methyl-3-oxo-octanoyl-ACP + acyl carrier protein + CO2  (cytosol)
   Genes: ECOLIN_RS06325 and ECOLIN_RS06305

66. 6-methyl-3-oxo-octanoyl-ACPNADP+ oxidoreductase (3OAR6M8), EC 1.1.1.100
   6-methyl-3-oxo-octanoyl-ACP + H+ + NADPH <=> 6-methyl-3-hydroxy-octanoyl-ACP + NADP+  (cytosol)
   Genes: ECOLIN_RS24430

67. 6-methyl-3-hydroxy-octanoyl-ACP hydro-lyase (3HAD6M8), EC 4.2.1.59
   6-methyl-3-hydroxy-octanoyl-ACP => 6-methyl-trans-oct-2-enoyl-ACP + H2O  (cytosol)

68. 6-methyl-trans-oct-2-enoyl-ACPNAD+ oxidoreductase (A-specific) (EAR6M8x), EC 1.3.1.9
   6-methyl-trans-oct-2-enoyl-ACP + H+ + NADH => 6-methyl-octanoyl-ACP + NAD+  (cytosol)
   Genes: ECOLIN_RS07775

69. 6-methyl-octanoyl-ACPmalonyl-[acyl-carrier-protein] C-acyltransferase (decarboxylating) (3OAS6M8), EC 2.3.1.41
   6-methyl-octanoyl-ACP + H+ + Malonyl-[acyl-carrier protein] => 8-methyl-3-oxo-decanoyl-ACP + acyl carrier protein + CO2  (cytosol)
   Genes: ECOLIN_RS06325 and ECOLIN_RS06305

70. 8-methyl-3-oxo-decanoyl-ACPNADP+ oxidoreductase (3OAR8M10), EC 1.1.1.100
   8-methyl-3-oxo-decanoyl-ACP + H+ + NADPH <=> 8-methyl-3-hydroxy-decanoyl-ACP + NADP+  (cytosol)
   Genes: ECOLIN_RS24430

71. 8-methyl-3-hydroxy-decanoyl-ACP hydro-lyase (3HAD8M10), EC 4.2.1.59
   8-methyl-3-hydroxy-decanoyl-ACP => 8-methyl-trans-dec-2-enoyl-ACP + H2O  (cytosol)

72. 8-methyl-trans-dec-2-enoyl-ACPNAD+ oxidoreductase (A-specific) (EAR8M10x), EC 1.3.1.9
   8-methyl-trans-dec-2-enoyl-ACP + H+ + NADH => 8-methyl-decanoyl-ACP + NAD+  (cytosol)
   Genes: ECOLIN_RS07775

73. 8-methyl-decanoyl-ACPmalonyl-[acyl-carrier-protein] C-acyltransferase (decarboxylating) (3OAS8M10), EC 2.3.1.41
   8-methyl-decanoyl-ACP + H+ + Malonyl-[acyl-carrier protein] => 10-methyl-3-oxo-dodecanoyl-ACP + acyl carrier protein + CO2  (cytosol)
   Genes: ECOLIN_RS06325 and ECOLIN_RS06305

74. 10-methyl-3-oxo-dodecanoyl-ACPNADP+ oxidoreductase (3OAR10M12), EC 1.1.1.100
   10-methyl-3-oxo-dodecanoyl-ACP + H+ + NADPH <=> 10-methyl-3-hydroxy-dodecanoyl-ACP + NADP+  (cytosol)
   Genes: ECOLIN_RS24430

75. 10-methyl-3-hydroxy-dodecanoyl-ACP hydro-lyase (3HAD10M12), EC 4.2.1.59
   10-methyl-3-hydroxy-dodecanoyl-ACP => 10-methyl-trans-dodec-2-enoyl-ACP + H2O  (cytosol)

76. 10-methyl-trans-dodec-2-enoyl-ACPNAD+ oxidoreductase (A-specific) (EAR10M12x), EC 1.3.1.9
   10-methyl-trans-dodec-2-enoyl-ACP + H+ + NADH => 10-methyl-dodecanoyl-ACP + NAD+  (cytosol)
   Genes: ECOLIN_RS07775

77. 4-methyl-pentanoyl-ACPmalonyl-[acyl-carrier-protein] C-acyltransferase (decarboxylating) (3OAS4M5), EC 2.3.1.41
   4-methyl-pentanoyl-ACP + H+ + Malonyl-[acyl-carrier protein] => 6-methyl-3-oxo-heptanoyl-ACP + acyl carrier protein + CO2  (cytosol)
   Genes: ECOLIN_RS06305 and ECOLIN_RS06325

78. 6-methyl-3-oxo-heptanoyl-ACPNADP+ oxidoreductase (3OAR6M7), EC 1.1.1.100
   6-methyl-3-oxo-heptanoyl-ACP + H+ + NADPH <=> 6-methyl-3-hydroxy-heptanoyl-ACP + NADP+  (cytosol)
   Genes: ECOLIN_RS24430

79. 3-oxoacyl-[acyl-carrier-protein] synthase (n-C6:0) (3OAS60), EC 2.3.1.41
   Butyryl-ACP (n-C4:0ACP) + H+ + Malonyl-[acyl-carrier protein] => 3-Oxohexanoyl-[acyl-carrier protein] + acyl carrier protein + CO2  (cytosol)
   Genes: (ECOLIN_RS06305 and ECOLIN_RS06325) or ECOLIN_RS13460

80. 3-oxoacyl-[acyl-carrier-protein] reductase (n-C6:0) (3OAR60), EC 1.1.1.100
   3-Oxohexanoyl-[acyl-carrier protein] + H+ + NADPH <=> (R)-3-Hydroxyhexanoyl-[acyl-carrier protein] + NADP+  (cytosol)
   Genes: ECOLIN_RS24430

81. 3-hydroxyacyl-[acyl-carrier-protein] dehydratase (n-C6:0) (3HAD60), EC 4.2.1.59
   (R)-3-Hydroxyhexanoyl-[acyl-carrier protein] => H2O + trans-Hex-2-enoyl-[acyl-carrier protein]  (cytosol)

82. enoyl-[acyl-carrier-protein] reductase (NADH) (n-C6:0) (EAR60x), EC 1.3.1.9
   H+ + NADH + trans-Hex-2-enoyl-[acyl-carrier protein] => Hexanoyl-ACP (n-C6:0ACP) + NAD+  (cytosol)
   Genes: ECOLIN_RS07775

83. 3-oxoacyl-[acyl-carrier-protein] synthase (n-C8:0) (3OAS80), EC 2.3.1.41
   H+ + Hexanoyl-ACP (n-C6:0ACP) + Malonyl-[acyl-carrier protein] => 3-Oxooctanoyl-[acyl-carrier protein] + acyl carrier protein + CO2  (cytosol)
   Genes: (ECOLIN_RS06305 and ECOLIN_RS06325) or ECOLIN_RS13460

84. 3-oxoacyl-[acyl-carrier-protein] reductase (n-C8:0) (3OAR80), EC 1.1.1.100
   3-Oxooctanoyl-[acyl-carrier protein] + H+ + NADPH <=> (R)-3-Hydroxyoctanoyl-[acyl-carrier protein] + NADP+  (cytosol)
   Genes: ECOLIN_RS24430

85. 3-hydroxyacyl-[acyl-carrier-protein] dehydratase (n-C8:0) (3HAD80), EC 4.2.1.59
   (R)-3-Hydroxyoctanoyl-[acyl-carrier protein] => H2O + trans-Oct-2-enoyl-[acyl-carrier protein]  (cytosol)

86. enoyl-[acyl-carrier-protein] reductase (NADH) (n-C8:0) (EAR80x), EC 1.3.1.9
   H+ + NADH + trans-Oct-2-enoyl-[acyl-carrier protein] => NAD+ + Octanoyl-ACP (n-C8:0ACP)  (cytosol)
   Genes: ECOLIN_RS07775

87. 6-methyl-heptanoyl-ACPmalonyl-[acyl-carrier-protein] C-acyltransferase (decarboxylating) (3OAS6M7), EC 2.3.1.41
   6-methyl-heptanoyl-ACP + H+ + Malonyl-[acyl-carrier protein] => 8-methyl-3-oxo-nonanoyl-ACP + acyl carrier protein + CO2  (cytosol)
   Genes: ECOLIN_RS06305 and ECOLIN_RS06325

88. 8-methyl-3-oxo-nonanoyl-ACPNADP+ oxidoreductase (3OAR8M9), EC 1.1.1.100
   8-methyl-3-oxo-nonanoyl-ACP + H+ + NADPH <=> 8-methyl-3-hydroxy-nonanoyl-ACP + NADP+  (cytosol)
   Genes: ECOLIN_RS24430

89. 8-methyl-nonanoyl-ACPmalonyl-[acyl-carrier-protein] C-acyltransferase (decarboxylating) (3OAS8M9), EC 2.3.1.41
   8-methyl-nonanoyl-ACP + H+ + Malonyl-[acyl-carrier protein] => 10-methyl-3-oxo-undecanoyl-ACP + acyl carrier protein + CO2  (cytosol)
   Genes: ECOLIN_RS06305 and ECOLIN_RS06325

90. 10-methyl-3-oxo-undecanoyl-ACPNADP+ oxidoreductase (3OAR10M11), EC 1.1.1.100
   10-methyl-3-oxo-undecanoyl-ACP + H+ + NADPH <=> 10-methyl-3-hydroxy-undecanoyl-ACP + NADP+  (cytosol)
   Genes: ECOLIN_RS24430

91. beta-ketoacyl-ACP synthase (KAS14), EC 2.3.1.41
   Acetyl-ACP + H+ + Malonyl-[acyl-carrier protein] => acyl carrier protein + Acetoacetyl-ACP + CO2  (cytosol)
   Genes: (ECOLIN_RS06305 and ECOLIN_RS06325) or ECOLIN_RS13460

92. 3-oxoacyl-[acyl-carrier-protein] reductase (n-C4:0) (3OAR40), EC 1.1.1.100
   Acetoacetyl-ACP + H+ + NADPH <=> (3R)-3-Hydroxyacyl-[acyl-carrier protein] + NADP+  (cytosol)
   Genes: ECOLIN_RS24430

93. 3-hydroxyacyl-[acyl-carrier-protein] dehydratase (n-C4:0) (3HAD40), EC 4.2.1.59
   (3R)-3-Hydroxyacyl-[acyl-carrier protein] => But-2-enoyl-[acyl-carrier protein] + H2O  (cytosol)

94. enoyl-[acyl-carrier-protein] reductase (NADH) (n-C4:0) (EAR40x), EC 1.3.1.9
   But-2-enoyl-[acyl-carrier protein] + H+ + NADH => Butyryl-ACP (n-C4:0ACP) + NAD+  (cytosol)
   Genes: ECOLIN_RS07775

95. 12-methyl-trans-tridec-2-enoyl-ACPNAD+ oxidoreductase (A-specific) (EAR12M13x), EC 1.3.1.9
   12-methyl-trans-tridec-2-enoyl-ACP + H+ + NADH => 12-methyl-tridecanoyl-ACP + NAD+  (cytosol)
   Genes: ECOLIN_RS07775

96. 14-methyl-trans-pentadec-2-enoyl-ACPNAD+ oxidoreductase (A-specific) (EAR14M15x), EC 1.3.1.9
   14-methyl-trans-pentadec-2-enoyl-ACP + H+ + NADH => 14-methyl-pentadecanoyl-ACP + NAD+  (cytosol)
   Genes: ECOLIN_RS07775

97. 4-methyl-trans-pent-2-enoyl-ACPNAD+ oxidoreductase (A-specific) (EAR4M5x), EC 1.3.1.9
   4-methyl-trans-pent-2-enoyl-ACP + H+ + NADH => 4-methyl-pentanoyl-ACP + NAD+  (cytosol)
   Genes: ECOLIN_RS07775

98. 6-methyl-trans-hept-2-enoyl-ACPNAD+ oxidoreductase (A-specific) (EAR6M7x), EC 1.3.1.9
   6-methyl-trans-hept-2-enoyl-ACP + H+ + NADH => 6-methyl-heptanoyl-ACP + NAD+  (cytosol)
   Genes: ECOLIN_RS07775

99. 8-methyl-trans-non-2-enoyl-ACPNAD+ oxidoreductase (A-specific) (EAR8M9x), EC 1.3.1.9
   8-methyl-trans-non-2-enoyl-ACP + H+ + NADH => 8-methyl-nonanoyl-ACP + NAD+  (cytosol)
   Genes: ECOLIN_RS07775

100. 3-hydroxyacyl-CoA dehydratase (3-hydroxyisobutyryl-CoA) (ECOAH12), EC 4.2.1.17
   2-Methylprop-2-enoyl-CoA + H2O => (S)-3-Hydroxyisobutyryl-CoA  (cytosol)
   Genes: ECOLIN_RS13550 or WP_001059069.1

101. 3-hydroxyacyl-CoA ((R)-3-hydroxybutanoyl-CoA) (ECOAH1R), EC 4.2.1.55
   (R)-3-hydroxybutanoyl-CoA(4-) <=> crotonoyl-CoA(4-) + H2O  (cytosol)
   Genes: ECOLIN_RS24420 or ECOLIN_RS23380

102. 3-hydroxyacyl-CoA dehydratase (3-hydroxybutanoyl-CoA) (ECOAH1), EC 4.2.1.17
   (S)-3-hydroxybutanoyl-CoA(4-) <=> crotonoyl-CoA(4-) + H2O  (cytosol)
   Genes: ECOLIN_RS13550 or WP_001059069.1

103. 2-Methylprop-2-enoyl-CoA (2-Methylbut-2-enoyl-CoA) (ECOAH9), EC 4.2.1.17
   2-methylcrotonoyl-CoA(4-) + H2O <=> (2S,3S)-3-hydroxy-2-methylbutanoyl-CoA(4-)  (cytosol)
   Genes: WP_001059069.1 or ECOLIN_RS13550

104. 3-hydroxyacyl-CoA dehydrogenase (2-Methylacetoacetyl-CoA) (HACD9), EC 1.1.1.35
   (2S,3S)-3-hydroxy-2-methylbutanoyl-CoA(4-) + NAD+ <=> 2-methylacetoacetyl-CoA(4-) + H+ + NADH  (cytosol)
   Genes: (unknown gene and ECOLIN_RS13550) or ECOLIN_RS13550

105. Fatty-Acid- Coenzyme A Ligase (Tetradecanoate) (FACOAL140i), EC 6.2.1.3
   ATP + CoA + tetradecanoate (n-C14:0) => AMP + Diphosphate + Tetradecanoyl-CoA (n-C14:0CoA)  (cytosol)
   Genes: WP_001443143.1 or ECOLIN_RS10040

106. C160 Fatty Acid Activation (FACOAL160i), EC 6.2.1.3
   ATP + CoA + Hexadecanoate (n-C16:0) => AMP + Palmitoyl-CoA (n-C16:0CoA) + Diphosphate  (cytosol)
   Genes: WP_001443143.1 or ECOLIN_RS10040

107. Fatty-Acid- Coenzyme A Ligase (Hexadecenoate) (FACOAL161)
   ATP + CoA + Hexadecenoate (n-C16:1) <=> AMP + Hexadecenoyl-CoA (n-C16:1CoA) + Diphosphate  (cytosol)
   Genes: WP_001443143.1 or ECOLIN_RS10040

108. C180 Fatty Acid Activation (FACOAL180i), EC 6.2.1.3
   ATP + CoA + octadecanoate (n-C18:0) => AMP + Diphosphate + Stearoyl-CoA (n-C18:0CoA)  (cytosol)
   Genes: WP_001443143.1 or ECOLIN_RS10040

109. C181 Fatty Acid Activation (FACOAL181i), EC 6.2.1.3
   ATP + CoA + octadecenoate (n-C18:1) => AMP + Octadecenoyl-CoA (n-C18:1CoA) + Diphosphate  (cytosol)
   Genes: ECOLIN_RS10040 or WP_001443143.1

110. fatty-acid--CoA ligase (ANTEISO15) (FACOALAI15), EC 6.2.1.3
   ATP + CoA + Fatty acid (Anteiso-C15:0) <=> fa4coa,Anteiso-C15:0 CoA Anteisopentadecanoyl-CoA + AMP + Diphosphate  (cytosol)
   Genes: ECOLIN_RS10040 or WP_001443143.1

111. fatty-acid--CoA ligase (ANTEISO17) (FACOALAI17), EC 6.2.1.3
   ATP + CoA + Fatty acid (Anteiso-C17:0) <=> fa12coa,Anteiso-C17:0 CoA Anteisoheptadecanoyl-CoA + AMP + Diphosphate  (cytosol)
   Genes: ECOLIN_RS10040 or WP_001443143.1

112. fatty-acid--CoA ligase (ISO14) (FACOALI14), EC 6.2.1.3
   ATP + CoA + Fatty acid (Iso-C14:0) <=> AMP + fa1coa,Iso-C14:0 CoA Isotetradecanoyl-CoA + Diphosphate  (cytosol)
   Genes: WP_001443143.1 or ECOLIN_RS10040

113. fatty-acid--CoA ligase (ISO15) (FACOALI15), EC 6.2.1.3
   ATP + CoA + Fatty acid (Iso-C15:0) <=> AMP + fa3coa,Iso-C15:0 CoA Isopentadecanoyl-CoA + Diphosphate  (cytosol)
   Genes: WP_001443143.1 or ECOLIN_RS10040

114. fatty-acid--CoA ligase (ISO16) (FACOALI16), EC 6.2.1.3
   ATP + CoA + Fatty acid (iso-C16:0) <=> AMP + fa6coa,Iso-C16:0 CoA Isohexadecanoyl-CoA + Diphosphate  (cytosol)
   Genes: ECOLIN_RS10040 or WP_001443143.1

115. fatty-acid--CoA ligase (ISO17) (FACOALI17), EC 6.2.1.3
   ATP + CoA + Fatty acid (Iso-C17:0) <=> AMP + fa11coa, Iso-C17:0 CoA Isoheptadecanoyl-CoA + Diphosphate  (cytosol)
   Genes: WP_001443143.1 or ECOLIN_RS10040

116. 3-hydroxyacyl-CoA dehydrogenase (acetoacetyl-CoA) (HACD1), EC 1.1.1.35
   Acetoacetyl-CoA + H+ + NADH <=> (S)-3-hydroxybutanoyl-CoA(4-) + NAD+  (cytosol)
   Genes: (unknown gene and ECOLIN_RS13550) or ECOLIN_RS13550

117. 3-hydroxyacyl-CoA dehydrogenase (3-oxohexanoyl-CoA) (HACD2), EC 1.1.1.35
   3-Oxohexanoyl-CoA + H+ + NADH <=> (S)-3-Hydroxyhexanoyl-CoA + NAD+  (cytosol)
   Genes: (ECOLIN_RS13550 and unknown gene) or ECOLIN_RS13550

118. 3-hydroxyacyl-CoA dehydrogenase (3-oxooctanoyl-CoA) (HACD3), EC 1.1.1.35
   3-Oxooctanoyl-CoA + H+ + NADH <=> (S)-3-Hydroxyoctanoyl-CoA + NAD+  (cytosol)
   Genes: (ECOLIN_RS13550 and unknown gene) or ECOLIN_RS13550

119. 3-hydroxyacyl-CoA dehydratase (3-hydroxyoctanoyl-CoA) (ECOAH3), EC 4.2.1.17
   (S)-3-Hydroxyoctanoyl-CoA <=> H2O + trans-Oct-2-enoyl-CoA  (cytosol)
   Genes: ECOLIN_RS13550 or WP_001059069.1

120. 3-hydroxyacyl-CoA dehydrogenase (3-oxodecanoyl-CoA) (HACD4), EC 1.1.1.35
   3-Oxodecanoyl-CoA + H+ + NADH <=> (S)-3-Hydroxydecanoyl-CoA + NAD+  (cytosol)
   Genes: (ECOLIN_RS13550 and unknown gene) or ECOLIN_RS13550

121. 3-hydroxyacyl-CoA dehydratase (3-hydroxydecanoyl-CoA) (ECOAH4), EC 4.2.1.17
   (S)-3-Hydroxydecanoyl-CoA <=> trans-Dec-2-enoyl-CoA + H2O  (cytosol)
   Genes: ECOLIN_RS13550 or WP_001059069.1

122. 3-hydroxyacyl-CoA dehydrogenase (3-oxododecanoyl-CoA) (HACD5), EC 1.1.1.35
   3-Oxododecanoyl-CoA + H+ + NADH <=> (S)-3-Hydroxydodecanoyl-CoA + NAD+  (cytosol)
   Genes: (unknown gene and ECOLIN_RS13550) or ECOLIN_RS13550

123. 3-hydroxyacyl-CoA dehydratase (3-hydroxydodecanoyl-CoA) (ECOAH5), EC 4.2.1.17
   (S)-3-Hydroxydodecanoyl-CoA <=> trans-Dodec-2-enoyl-CoA + H2O  (cytosol)
   Genes: ECOLIN_RS13550 or WP_001059069.1

124. 3-hydroxyacyl-CoA dehydrogenase (3-oxotetradecanoyl-CoA) (HACD6), EC 1.1.1.35
   3-Oxotetradecanoyl-CoA + H+ + NADH <=> (S)-3-Hydroxytetradecanoyl-CoA + NAD+  (cytosol)
   Genes: (unknown gene and ECOLIN_RS13550) or ECOLIN_RS13550

125. 3-hydroxyacyl-CoA dehydratase (3-hydroxytetradecanoyl-CoA) (ECOAH6), EC 4.2.1.17
   (S)-3-Hydroxytetradecanoyl-CoA <=> H2O + trans-Tetradec-2-enoyl-CoA  (cytosol)
   Genes: WP_001059069.1 or ECOLIN_RS13550

126. 3-hydroxyacyl-CoA dehydrogenase (3-oxohexadecanoyl-CoA) (HACD7), EC 1.1.1.35
   3-oxopalmitoyl-CoA(4-) + H+ + NADH <=> (S)-3-Hydroxyhexadecanoyl-CoA + NAD+  (cytosol)
   Genes: (ECOLIN_RS13550 and unknown gene) or ECOLIN_RS13550

127. 3-hydroxyacyl-CoA dehydratase (3-hydroxyhexadecanoyl-CoA) (ECOAH7), EC 4.2.1.17
   (S)-3-Hydroxyhexadecanoyl-CoA <=> H2O + trans-Hexadec-2-enoyl-CoA  (cytosol)
   Genes: WP_001059069.1 or ECOLIN_RS13550

128. 3-hydroxyadipyl-CoA dehydrogenase (NADH) (HADPCOADH3), EC 1.1.1.35
   (3S)-3-Hydroxyadipyl-CoA + NAD+ => H+ + NADH + 3-Oxoadipyl-CoA  (cytosol)
   Genes: (unknown gene and ECOLIN_RS13550) or ECOLIN_RS13550

129. Palmitoyl Coenzyme A Hydrolase (RE0578C)
   docosanoylcoa + H2O <=> CoA + Behenic acid + H+  (cytosol)
   Genes: ECOLIN_RS02205 or ECOLIN_RS12610

130. Palmitoyl Coenzyme A Hydrolase (RE0579C), EC 3.1.2.2
   H2O + tetracosanoyl-CoA (n-C24:0CoA) <=> CoA + H+ + lignocerate  (cytosol)
   Genes: ECOLIN_RS02205 or ECOLIN_RS12610

131. RE3237 (RE3237C)
   H2O + nervonyl coenzyme A <=> CoA + H+ + nervonate  (cytosol)
   Genes: ECOLIN_RS02205 or ECOLIN_RS12610

132. RE3238 (RE3238C)
   11-cis-eicosenoyl-CoA + H2O <=> Eicosenoic acid + CoA + H+  (cytosol)
   Genes: ECOLIN_RS02205 or ECOLIN_RS12610

133. RE3239 (RE3239C)
   cis-13-docosenoyl-CoA + H2O <=> CoA + docosenoic acid (C22:1) + H+  (cytosol)
   Genes: ECOLIN_RS12610 or ECOLIN_RS02205